dZTP biosynthesis in Limosilactobacillus reuteri
Subsystem of I49 (AGStecher/OMM12-Resource), a genome-scale metabolic model of Limosilactobacillus reuteri. It holds 16 reactions and 2 genes.

1. ATP:2'-deoxy-5-hydroxymethylcytidine-5'-diphosphate phosphotransferase, EC 2.7.4.6
   ATP + 2'-Deoxy-5-hydroxymethylcytidine-5'-diphosphate <-> ADP + 2'-Deoxy-5-hydroxymethylcytidine-5'-triphosphate  (cytosol)

2. ATP:UDP phosphotransferase, EC 2.7.4.6
   ATP + UDP <-> ADP + UTP  (cytosol)

3. ATP:GDP phosphotransferase, EC 2.7.4.6
   ATP + GDP <-> ADP + GTP  (cytosol)

4. ATP:nucleoside-diphosphate phosphotransferase, EC 2.7.4.6
   ATP + NDP <-> ADP + NTP  (cytosol)

5. ATP:GMP phosphotransferase, EC 2.7.4.8
   H+ + ATP + GMP <-> ADP + GDP  (cytosol)
   Genes: QQR14520_1

6. ATP:CDP phosphotransferase, EC 2.7.4.6
   ATP + CDP <-> ADP + CTP  (cytosol)

7. ATP:IDP phosphotransferase, EC 2.7.4.6
   ATP + IDP <-> ADP + ITP  (cytosol)

8. N6-(1,2-dicarboxyethyl)AMP AMP-lyase (fumarate-forming), EC 4.3.2.2
   Adenylosuccinate <-> AMP + Fumarate  (cytosol)
   Genes: QQR15454_1

9. 1-(5'-Phosphoribosyl)-5-amino-4-(N-succinocarboxamide)-imidazole AMP-lyase, EC 4.3.2.2
   SAICAR <-> H+ + Fumarate + AICAR  (cytosol)
   Genes: QQR15454_1

10. ATP:dADP phosphotransferase, EC 2.7.4.6
   ATP + dADP <-> ADP + dATP  (cytosol)

11. ATP:(d)GMP phosphotransferase, EC 2.7.4.8
   H+ + ATP + dGMP <-> ADP + dGDP  (cytosol)
   Genes: QQR14520_1

12. ATP:dGDP phosphotransferase, EC 2.7.4.6
   ATP + dGDP <-> ADP + dGTP  (cytosol)

13. ATP:dTDP phosphotransferase, EC 2.7.4.6
   ATP + dTDP <-> ADP + TTP  (cytosol)

14. ATP:dCDP phosphotransferase, EC 2.7.4.6
   ATP + dCDP <-> ADP + dCTP  (cytosol)

15. ATP:dUDP phosphotransferase, EC 2.7.4.6
   ATP + dUDP <-> ADP + dUTP  (cytosol)

16. ATP:dIDP phosphotransferase, EC 2.7.4.6
   ATP + dIDP <-> ADP + dITP  (cytosol)